Cysteine and methionine metabolism - Streptomyces sp. JL1001
KEGG pathway stpj00270
Organism: Streptomyces sp. JL1001 (Prokaryotes > Bacteria > Actinomycetota > Streptomyces)
Derived from the reference map by orthology, which does not show that the pathway is active here.
Only part of this genome's gene assignments is listed here.
Class: Metabolism > Amino acid metabolism

Methionine degradation (module M00035, partly present)
1. L-Methionine => S-Adenosyl-L-methionine. Orthophosphate + Diphosphate + S-Adenosyl-L-methionine <=> ATP + L-Methionine + H2O (R00177, EC 2.5.1.6). Catalysed by S-adenosylmethionine synthetase: metK (R1Y80_04905), metK (R1Y80_30185).
2. S-Adenosyl-L-methionine => S-Adenosyl-L-homocysteine. Reaction R04858.
3. S-Adenosyl-L-homocysteine => L-Homocysteine. S-Adenosyl-L-homocysteine + H2O <=> Adenosine + L-Homocysteine (R00192, EC 3.13.2.1). Catalysed by adenosylhomocysteinase: ahcY (R1Y80_13640).
4. L-Serine + L-Homocysteine => L-Cystathionine. Reaction R01290.

Further reactions
  S-Methyl-5-thio-D-ribose 1-phosphate <=> S-Methyl-5-thio-D-ribulose 1-phosphate (R04420, EC 5.3.1.23). Catalysed by methylthioribose-1-phosphate isomerase: mtnA (R1Y80_13580).
  L-Homoserine => O-Phospho-L-homoserine. ATP + L-Homoserine <=> ADP + O-Phospho-L-homoserine (R01771, EC 2.7.1.39). Catalysed by homoserine kinase: thrB (R1Y80_26025).
  L-Homocysteine => L-Methionine. 5-Methyltetrahydropteroyltri-L-glutamate + L-Homocysteine <=> Tetrahydropteroyltri-L-glutamate + L-Methionine (R04405, EC 2.1.1.14). Catalysed by 5-methyltetrahydropteroyltriglutamate--homocysteine methyltransferase: metE (R1Y80_31255).
  L-Cystathionine <=> L-Cysteine. L-Cystathionine + H2O <=> L-Cysteine + Ammonia + 2-Oxobutanoate (R01001, EC 4.4.1.1). Catalysed by cystathionine gamma-lyase: R1Y80_18485.
  L-Methionine => Methanethiol. L-Methionine + H2O <=> Methanethiol + Ammonia + 2-Oxobutanoate (R00654, EC 4.4.1.11). Catalysed by methionine-gamma-lyase: R1Y80_03800.
  L-Homocysteine => L-Methionine. S-Methyl-L-methionine + L-Homocysteine <=> 2 L-Methionine (R11063, EC 2.1.1.10). Catalysed by homocysteine S-methyltransferase: mmuM (R1Y80_29210).
  (S)-2-Aminobutanoate => gamma-L-Glutamyl-L-2-aminobutyrate. ATP + L-Glutamate + (S)-2-Aminobutanoate <=> ADP + Orthophosphate + gamma-L-Glutamyl-L-2-aminobutyrate (R10993, EC 6.3.2.2). Catalysed by glutamate---cysteine ligase: egtA (R1Y80_33490).
  L-Cysteine <=> Pyruvate. L-Cysteine + H2O <=> Hydrogen sulfide + Pyruvate + Ammonia (R00782, EC 4.4.1.1). Catalysed by cystathionine gamma-lyase: R1Y80_18485.
  L-Cystine => Thiocysteine. L-Cystine + H2O <=> Pyruvate + Ammonia + Thiocysteine (R02408, EC 4.4.1.1). Catalysed by cystathionine gamma-lyase: R1Y80_18485.
  O-Phospho-L-serine <=> 3-Phosphonooxypyruvate. O-Phospho-L-serine + 2-Oxoglutarate <=> 3-Phosphonooxypyruvate + L-Glutamate (R04173, EC 2.6.1.52). Catalysed by phosphoserine aminotransferase: serC (R1Y80_21330).
  3-Phosphonooxypyruvate <=> 3-Phospho-D-glycerate. 3-Phospho-D-glycerate + NAD+ <=> 3-Phosphonooxypyruvate + NADH + H+ (R01513, EC 1.1.1.95). Catalysed by D-3-phosphoglycerate dehydrogenase / 2-oxoglutarate reductase: serA (R1Y80_27005).
